407148.6 (emmamglass/PATHGENN): Methane metabolism
Organism: Campylobacter jejuni subsp. jejuni 81116
5 reactions and 5 genes.
The model file names no subsystems; reactions are grouped by the subsystem or pathway that their identifiers have in BiGG, VMH, KEGG or MetaCyc, so a group may be only a fragment of its pathway.
Identifiers like cju:C8J_0377 are KEGG genes, often of other species, which seem to stand in for this genome's matching genes.

- H4MPT + L-Serine <-> 5,10-Methylenetetrahydromethanopterin + H2O + Glycine in the cytosol. 5,10-methylenetetrahydromethanopterin:glycine hydroxymethyltransferase (EC 2.1.2.-, 2.1.2.1), encoded by cju:C8J_0377.
- NADP + Formate -> NADPH + CO2 in the cytosol. Formate dehydrogenase (NADP+) (EC 1.17.1.10, 1.2.1.43), encoded by des:DSOUD_3426.
- CO2 + 3 H+ + Reducedferredoxin <-> CO + H2O + Oxidizedferredoxin in the cytosol. carbon-monoxide,water:ferredoxin oxidoreductase (EC 1.2.7.4), encoded by mmd:GYY_08350.
- Glycerone-phosphate + Glyceraldehyde3-phosphate <-> D-fructose-1,6-bisphosphate in the cytosol. Fructose-Bisphosphate Aldolase, Putative (EC 4.1.2.13), encoded by cju:C8J_0559.
- D-fructose-1,6-bisphosphate + H2O <-> Phosphate + D-fructose-6-phosphate in the cytosol. Fructose-1,6-Bisphosphatase, Putative / D-Fructose-1,6-Bisphosphate 1-Phosphohydrolase, Putative / Fbpase, Putative (EC 3.1.3.11), encoded by cju:C8J_0787.

Genes: cju:C8J_0377, cju:C8J_0787, des:DSOUD_3426, mmd:GYY_08350, cju:C8J_0559